Pentose and glucuronate interconversions in Oxalobacter formigenes
Subsystem of 847.8 (emmamglass/ProbioticsAndWomensHealth), a genome-scale metabolic model of Oxalobacter formigenes. It holds 4 reactions and 6 genes.
The model file names no subsystems; reactions are grouped by the subsystem or pathway that their identifiers have in BiGG, VMH, KEGG or MetaCyc, so a group may be only a fragment of its pathway.
Identifiers like ofo:BRW83_0890 are KEGG genes, often of other species, which seem to stand in for this genome's matching genes.

1. GALU, EC 2.7.7.9
   UTP + Glucose-1-phosphate ⇌ PPi + UDP-glucose  (cytosol)
   Genes: ofo:BRW83_0890 or ofo:BRW83_2073

2. 2,5-dioxopentanoate:NADP+ 5-oxidoreductase, EC 1.2.1.26, 1.2.1.3
   2,5-Dioxopentanoate + H2O + NADP ⇌ NADPH + 2-Oxoglutarate + 2 H+  (cytosol)
   Genes: ofo:BRW83_2234 or abd:ABTW07_2160

3. CTP:D-ribitol-5-phosphate cytidylyltransferase, EC 2.7.7.40
   Ribitol 5-phosphate + CTP ⇌ CDP-ribitol + PPi  (cytosol)
   Genes: ofo:BRW83_1073

4. 2,3-cis-polyol(DPN) dehydrogenase (C3-5), EC 1.1.1.9
   Xylitol + NAD ⇌ D-Lyxulose + NADH + H+  (cytosol)
   Genes: ofo:BRW83_1074